One subsystem of AGORA2 Streptococcus pneumoniae GA52612, a genome-scale metabolic model of Streptococcus pneumoniae GA52612, version 2.01: 51 reactions and 19 genes.

1. CDP-glycerol polyglycerophosphate glycerophosphotransferase
   N-Acetyl-beta-D-mannosaminyl-1,4-N-acetyl-D- glucosaminyldiphosphoundecaprenol + 45 CDPglycerol <-> 45 CMP + 45 proton + Prenol-45n teichoic acid  (cytosol)

2. D-alanine-polyphosphoribitol ligase
   45 D-alanine + 45 ATP + Prenol-45n teichoic acid -> 45 AMP + 45 Water + 45 Diphosphate + Prenol-45n teichoic acid-alanine substituted  (cytosol)
   Genes: CN19_RS13165 and CN19_RS13170 and CN19_RS13175 and CN19_RS13180

3. Teichoic acid D-alanine substituted export
   Peptidoglycan polymer (n-1 subunits) + Prenol-45n teichoic acid-alanine substituted <-> glycerol teichoic acid (n=45), linked, D-ala substituted + Undecaprenyl phosphate  (cytosol)

4. UDP-N-acetylglucosamine:undecaprenylphosphate N-acetylglucosamine -1-phosphate transferase, EC 2.7.8.33
   UDP-N-acetyl-alpha-D-glucosamine(2-) + Undecaprenyl phosphate -> UMP + Undecaprenyl diphospho N-acetyl-glucosamine  (cytosol)

5. Minor teichoic acid synthesis (n=30)
   Water + 30 UDP-N-acetyl-D-galactosamine(2-) + 30 UDPglucose <-> minor teichoic acid (acetylgalactosamine glucose phosphate, n=30) + 30 UDP + 30 UMP  (cytosol)

6. phospho-N-acetylmuramoyl-pentapeptide-transferase (gamma-glutamate), EC 2.7.8.13
   UDP-N-acetylmuramoyl-L-alanyl-gamma-D-glutamyl-L-lysyl-D-alanyl-D-alanine + Undecaprenyl phosphate -> Undecaprenyl-diphospho-N-acetylmuramoyl-L-alanyl-gamma-D-glutamyl-L-lysyl-D-alanyl-D-alanine + UMP  (cytosol)
   Genes: CN19_RS04590

7. UDP-N-acetylglucosamine-N-acetylmuramyl-(pentapeptide)pyrophosphoryl-undecaprenol N-acetylglucosamine transferase, EC 2.4.1.227
   Undecaprenyl-diphospho-N-acetylmuramoyl-L-alanyl-gamma-D-glutamyl-L-lysyl-D-alanyl-D-alanine + UDP-N-acetyl-alpha-D-glucosamine(2-) -> proton + Undecaprenyl-diphospho-N-acetylmuramoyl-(N-acetylglucosamine)-L-alanyl-gamma-D-glutamyl-L-lysyl-D-alanyl-D-alanine + UDP  (cytosol)
   Genes: CN19_RS06125

8. glutamine synthetase (uaaGgla), EC 6.3.1.2
   ATP + Ammonium + Undecaprenyl-diphospho-N-acetylmuramoyl-(N-acetylglucosamine)-L-alanyl-gamma-D-glutamyl-L-lysyl-D-alanyl-D-alanine -> ADP + proton + hydrogenphosphate + Undecaprenyl-diphospho-N-acetylmuramoyl-(N-acetylglucosamine)-L-alanyl-D-isoglutaminyl-L-lysyl-D-alanyl-D-alanine  (cytosol)
   Genes: CN19_RS05300

9. phospho-N-acetylmuramoyl-pentapeptide-transferase (meso-2,6-diaminopimelate), EC 2.7.8.13
   Undecaprenyl phosphate + UDP-N-acetylmuramoyl-L-alanyl-D-glutamyl-meso-2,6-diaminopimeloyl-D-alanyl-D-alanine -> Undecaprenyl-diphospho-N-acetylmuramoyl-L-alanyl-D-glutamyl-meso-2,6-diaminopimeloyl-D-alanyl-D-alanine + UMP  (cytosol)
   Genes: CN19_RS04590

10. UDP-N-acetylglucosamine-N-acetylmuramyl-(pentapeptide)pyrophosphoryl-undecaprenol N-acetylglucosamine transferase, EC 2.4.1.227
   UDP-N-acetyl-alpha-D-glucosamine(2-) + Undecaprenyl-diphospho-N-acetylmuramoyl-L-alanyl-D-glutamyl-meso-2,6-diaminopimeloyl-D-alanyl-D-alanine -> proton + Undecaprenyl-diphospho-N-acetylmuramoyl-(N-acetylglucosamine)-L-ala-D-glu-meso-2,6-diaminopimeloyl-D-ala-D-ala + UDP  (cytosol)
   Genes: CN19_RS06125

11. glutamine synthetase (uaagmda), EC 6.3.1.2
   ATP + Ammonium + Undecaprenyl-diphospho-N-acetylmuramoyl-(N-acetylglucosamine)-L-ala-D-glu-meso-2,6-diaminopimeloyl-D-ala-D-ala -> ADP + proton + hydrogenphosphate + Undecaprenyl-diphospho-N-acetylmuramoyl-(N-acetylglucosamine)-L-alanyl-D-glutaminyl-meso-2,6-diaminopimeloyl-D-alanyl-D-alanine  (cytosol)
   Genes: CN19_RS05300

12. Peptidoglycan subunit synthesis
   Peptidoglycan polymer (n-1 subunits) + proton + Undecaprenyl-diphospho-N-acetylmuramoyl-(N-acetylglucosamine)-L-ala-D-glu-meso-2,6-diaminopimeloyl-D-ala-D-ala -> Peptidoglycan polymer (n subunits) + Carbon dioxide + Undecaprenyl diphosphate  (cytosol)
   Genes: CN19_RS03995 or CN19_RS04720 or CN19_RS12820

13. undecaprenyl-diphosphatase, EC 3.6.1.27
   Water + Undecaprenyl diphosphate -> proton + hydrogenphosphate + Undecaprenyl phosphate  (cytosol)
   Genes: CN19_RS05135

14. Teichoic acid glucose substituted export
   Peptidoglycan polymer (n-1 subunits) + Prenol-45n teichoic acid-glucose substituted <-> glycerol teichoic acid (n=45), linked, glucose substituted + Undecaprenyl phosphate  (cytosol)

15. Teichoic acid unsubstituted export
   Peptidoglycan polymer (n-1 subunits) + Prenol-45n teichoic acid <-> glycerol teichoic acid (n=45), linked, unsubstituted + Undecaprenyl phosphate  (cytosol)

16. Polyglycerol-phosphate alpha-glucosyltransferase
   Prenol-45n teichoic acid + 45 UDPglucose <-> 45 proton + Prenol-45n teichoic acid-glucose substituted + 45 UDP  (cytosol)

17. glucosamine-1-phosphate N-acetyltransferase, EC 2.3.1.157
   Acetyl-CoA + D-Glucosamine 1-phosphate -> N-Acetyl-D-glucosamine 1-phosphate + Coenzyme A + proton  (cytosol)
   Genes: 760858.3.908_5_4.peg

18. glutamine synthetase (uaaAgld), EC 6.3.1.2
   ATP + Ammonium + Undecaprenyl-diphospho-N-acetylmuramoyl-(N-acetylglucosamine)-L-alanyl-D-glutamyl-L-lysyl-D-alanyl-D-alanine -> ADP + proton + hydrogenphosphate + Undecaprenyl-diphospho-N-acetylmuramoyl-(N-acetylglucosamine)-L-alanyl-D-glutaminyl-L-lysyl-D-alanyl-D-alanine  (cytosol)
   Genes: CN19_RS05300

19. Hexadecanoyl(palmitoyl)-glycerol-3-phosphate O-acyltransferase
   Glycerol 3-phosphate + fa6coa,Iso-C16:0 CoA Isohexadecanoyl-CoA <-> 1-hexadecanoyl-sn-glycerol 3-phosphate + Coenzyme A  (cytosol)
   Genes: CN19_RS03305 and CN19_RS06830

20. isoheptadecanoyl-UDP-glucosyltransferase (monoglucosyl)
   1,2-Diisoheptadecanoyl-sn-glycerol + UDPglucose <-> proton + Monoglucosyl-1,2 diisoheptadecanoylglycerol + UDP  (cytosol)

21. isoheptadecanoyl-UDP-glucosyltransferase (diglucosyl)
   Monoglucosyl-1,2 diisoheptadecanoylglycerol + UDPglucose <-> Diglucosyl-1,2 diisoheptadecanoylglycerol + proton + UDP  (cytosol)

22. isoheptadecanoyl-lipoteichoic acid synthesis (n=24), linked, unsubstituted, EC 2.7.8.12
   24 CDPglycerol + Diglucosyl-1,2 diisoheptadecanoylglycerol <-> 24 CMP + 24 proton + Isoheptadecanoyllipoteichoic acid (n=24), linked, unsubstituted  (cytosol)

23. Isoheptadecanoyl-lipoteichoic acid synthesis n=24 linked glucose substituted
   Isoheptadecanoyllipoteichoic acid (n=24), linked, unsubstituted + 24 UDPglucose <-> 24 proton + Isoheptadecanoyllipoteichoic acid (n=24), linked, glucose substituted + 24 UDP  (cytosol)

24. Isoheptadecanoyl-lipoteichoic acid synthesis n=24 unlinked D-alanine substituted
   24 D-alanine + 24 ATP + Isoheptadecanoyllipoteichoic acid (n=24), linked, unsubstituted -> 24 AMP + 24 Water + Isoheptadecanoyllipoteichoic acid (n=24), linked, D-alanine substituted + 24 Diphosphate  (cytosol)
   Genes: CN19_RS13165

25. isoheptadecanoyl-lipoteichoic acid synthesis (n=24), linked, N-acetylglucosamine substituted, EC 2.7.8.-
   Isoheptadecanoyllipoteichoic acid (n=24), linked, unsubstituted + 24 UDP-N-acetyl-alpha-D-glucosamine(2-) <-> 24 proton + Isoheptadecanoyllipoteichoic acid (n=24), linked, N-acetyl-D-glucosamine + 24 UDP  (cytosol)

26. phosphoglucosamine mutase, EC 5.4.2.10
   D-Glucosamine 1-phosphate <-> D-Glucosamine 6-phosphate  (cytosol)
   Genes: 760858.3.1310_3.peg

27. Stearoyl-glycerol-3-phosphate O-acyltransferase
   Glycerol 3-phosphate + Stearoyl-CoA (n-C18:0CoA) -> 1-octadecanoyl-sn-glycerol 3-phosphate + Coenzyme A  (cytosol)
   Genes: CN19_RS03305 and CN19_RS06830

28. Stearoyl-UDP-glucosyltransferase monoglucosyl
   1,2-Diacyl-sn-glycerol (dioctadecanoyl, n-C18:0) + UDPglucose -> proton + Monoglucosyl-1,2 distearoylglycerol + UDP  (cytosol)

29. Stearoyl-UDP-glucosyltransferase diglucosyl
   Monoglucosyl-1,2 distearoylglycerol + UDPglucose -> Diglucosyl-1,2 distearoylglycerol + proton + UDP  (cytosol)

30. stearoyl-lipoteichoic acid synthesis (n=24), linked, unsubstituted, EC 2.7.8.12
   24 CDPglycerol + Diglucosyl-1,2 distearoylglycerol <-> 24 CMP + 24 proton + Stearoyllipoteichoic acid (n=24), linked, unsubstituted  (cytosol)

31. Stearoyl-lipoteichoic acsd synthesis n=24 linked glucose substituted
   Stearoyllipoteichoic acid (n=24), linked, unsubstituted + 24 UDPglucose <-> 24 proton + Stearoyllipoteichoic acid (n=24), linked, glucose substituted + 24 UDP  (cytosol)

32. Stearoyl-lipoteichoic acid synthesis n=24 unlinked D-alanine substituted
   24 D-alanine + 24 ATP + Stearoyllipoteichoic acid (n=24), linked, unsubstituted -> 24 AMP + 24 Water + 24 Diphosphate + Stearoyllipoteichoic acid (n=24), linked, D-alanine substituted  (cytosol)
   Genes: CN19_RS13165

33. stearoyl-lipoteichoic acid synthesis (n=24), linked, N-acetylglucosamine substituted, EC 2.7.8.-
   Stearoyllipoteichoic acid (n=24), linked, unsubstituted + 24 UDP-N-acetyl-alpha-D-glucosamine(2-) <-> 24 proton + Stearoyllipoteichoic acid (n=24), linked, N-acetyl-D-glucosamine + 24 UDP  (cytosol)

34. Tetradecanoyl-CoA(myristoyl)-glycerol-3-phosphate O-acyltransferase
   Glycerol 3-phosphate + Tetradecanoyl-CoA (n-C14:0CoA) <-> 1-tetradecanoyl-sn-glycerol 3-phosphate + Coenzyme A  (cytosol)
   Genes: CN19_RS03305 and CN19_RS06830

35. anteisoheptadecanoyl-lipoteichoic acid synthesis (n=24), linked, unsubstituted, EC 2.7.8.12
   24 CDPglycerol + Diglucosyl-1,2 dianteisoheptadecanoylglycerol <-> Anteisoheptadecanoyllipoteichoic acid (n=24), linked, unsubstituted + 24 CMP + 24 proton  (cytosol)

36. Anteisoheptadecanoyl-lipoteichoic acid synthesis n=24 linked glucose substituted
   Anteisoheptadecanoyllipoteichoic acid (n=24), linked, unsubstituted + 24 UDPglucose <-> Anteisoheptadecanoyllipoteichoic acid (n=24), linked, glucose substituted + 24 proton + 24 UDP  (cytosol)

37. Anteisoheptadecanoyl-lipoteichoic acid synthesis n=24 unlinked D-alanine substituted
   Anteisoheptadecanoyllipoteichoic acid (n=24), linked, unsubstituted + 24 D-alanine + 24 ATP -> Anteisoheptadecanoyllipoteichoic acid (n=24), linked, D-alanine substituted + 24 AMP + 24 Water + 24 Diphosphate  (cytosol)
   Genes: CN19_RS13165

38. anteisoheptadecanoyl-lipoteichoic acid synthesis (n=24), linked, N-acetylglucosamine substituted, EC 2.7.8.-
   Anteisoheptadecanoyllipoteichoic acid (n=24), linked, unsubstituted + 24 UDP-N-acetyl-alpha-D-glucosamine(2-) <-> Anteisoheptadecanoyllipoteichoic acid (n=24), linked, N-acetyl-D-glucosamine + 24 proton + 24 UDP  (cytosol)

39. Myristoyl-lipoteichoic acid synthesis n=24 unlinked D-alanine substituted
   24 D-alanine + 24 ATP + Myristoyllipoteichoic acid (n=24), linked, unsubstituted -> 24 AMP + 24 Water + Myristoyllipoteichoic acid (n=24), linked, D-alanine substituted + 24 Diphosphate  (cytosol)
   Genes: CN19_RS13165

40. Palmitoyl-lipoteichoic acid synthesis n=24 unlinked D-alanine substituted
   24 D-alanine + 24 ATP + Palmitoyllipoteichoic acid (n=24), linked, unsubstituted -> 24 AMP + 24 Water + Palmitoyllipoteichoic acid (n=24), linked, D-alanine substituted + 24 Diphosphate  (cytosol)
   Genes: CN19_RS13165

41. Anteisopentadecanoyl-lipoteichoic acid synthesis n=24 unlinked D-alanine substituted
   Anteisopentadecanoyllipoteichoic acid (n=24), linked, unsubstituted + 24 D-alanine + 24 ATP -> Anteisopentadecanoyllipoteichoic acid (n=24), linked, D-alanine substituted + 24 AMP + 24 Water + 24 Diphosphate  (cytosol)
   Genes: CN19_RS13165

42. Isotetradecanoyl-lipoteichoic acid synthesis n=24 unlinked D-alanine substituted
   24 D-alanine + 24 ATP + Isotetradecanoyllipoteichoic acid (n=24), linked, unsubstituted -> 24 AMP + 24 Water + Isotetradecanoyllipoteichoic acid (n=24), linked, D-alanine substituted + 24 Diphosphate  (cytosol)
   Genes: CN19_RS13165

43. Isopentadecanoyl-lipoteichoic acid synthesis n=24 unlinked D-alanine substituted
   24 D-alanine + 24 ATP + Isopentadecanoyllipoteichoic acid (n=24), linked, unsubstituted -> 24 AMP + 24 Water + Isopentadecanoyllipoteichoic acid (n=24), linked, D-alanine substituted + 24 Diphosphate  (cytosol)
   Genes: CN19_RS13165

44. Isohexadecanoyl-lipoteichoic acid synthesis n=24 unlinked D-alanine substituted
   24 D-alanine + 24 ATP + Isohexadecanoyllipoteichoic acid (n=24), linked, unsubstituted -> 24 AMP + 24 Water + Isohexadecanoyllipoteichoic acid (n=24), linked, D-alanine substituted + 24 Diphosphate  (cytosol)
   Genes: CN19_RS13165

45. UDP-N-acetylenolpyruvoylglucosamine reductase, EC 1.1.1.158
   proton + Nicotinamide adenine dinucleotide phosphate - reduced + UDP-N-acetyl-3-O-(1-carboxyvinyl)-D-glucosamine -> Nicotinamide adenine dinucleotide phosphate + UDP-N-acetylmuramate  (cytosol)
   Genes: CN19_RS08670

46. UDP-N-acetylmuramoyl-L-alanine synthetase, EC 6.3.2.8
   L-alanine + ATP + UDP-N-acetylmuramate -> ADP + proton + hydrogenphosphate + UDP-N-acetylmuramoyl-L-alanine  (cytosol)
   Genes: CN19_RS09195

47. UDP-N-acetylmuramoyl-L-alanyl-D-glutamate synthetase, EC 6.3.2.9
   ATP + D-Glutamate + UDP-N-acetylmuramoyl-L-alanine -> ADP + proton + hydrogenphosphate + UDP-N-acetylmuramoyl-L-alanyl-D-glutamate  (cytosol)
   Genes: CN19_RS06120

48. UDP-N-acetylmuramoyl-L-alanyl-D-glutamyl-meso-2,6-diaminopimelate synthetase, EC 6.3.2.13
   meso-2,6-Diaminoheptanedioate + ATP + UDP-N-acetylmuramoyl-L-alanyl-D-glutamate -> ADP + proton + hydrogenphosphate + UDP-N-acetylmuramoyl-L-alanyl-D-gamma-glutamyl-meso-2,6-diaminopimelate  (cytosol)

49. UDP-N-acetylmuramoyl-L-alanyl-D-glutamyl-meso-2,6-diaminopimeloyl-D-alanyl-D-alanine synthetase, EC 6.3.2.15
   D-Alanyl-D-alanine + ATP + UDP-N-acetylmuramoyl-L-alanyl-D-gamma-glutamyl-meso-2,6-diaminopimelate -> ADP + proton + hydrogenphosphate + UDP-N-acetylmuramoyl-L-alanyl-D-glutamyl-meso-2,6-diaminopimeloyl-D-alanyl-D-alanine  (cytosol)

50. Undecaprenyl diphosphate synthase, EC 2.5.1.31
   Farnesyl diphosphate + 8 Isopentenyl diphosphate -> 8 Diphosphate + Undecaprenyl diphosphate  (cytosol)
   Genes: CN19_RS04360

51. URFGTT, EC 2.1.1.-
   2-Octaprenyl-6-methoxy-1,4-benzoquinone + S-Adenosyl-L-methionine -> 2-Octaprenyl-3-methyl-6-methoxy-1,4-benzoquinone + S-Adenosyl-L-homocysteine + proton  (cytosol)

Genes: CN19_RS13165, CN19_RS13170, CN19_RS13175, CN19_RS13180, 760858.3.908_5_4.peg, CN19_RS05300, CN19_RS03305, CN19_RS06830, CN19_RS04590, CN19_RS03995, CN19_RS04720, CN19_RS12820, 760858.3.1310_3.peg, CN19_RS06125, CN19_RS06120, CN19_RS09195, CN19_RS08670, CN19_RS05135, CN19_RS04360

Subsystem: Cell wall biosynthesis